KBase model GCF_001558935.1: Pyruvate metabolism
Organism: Citrobacter amalonaticus
14 reactions and 23 genes.
The model file names no subsystems; reactions are grouped by the subsystem or pathway that their identifiers have in BiGG, VMH, KEGG or MetaCyc, so a group may be only a fragment of its pathway.

1. (S)-lactaldehyde:NAD+ oxidoreductase, EC 1.2.1.-, 1.2.1.21, 1.2.1.22
   H2O + NAD + L-Lactaldehyde <=> NADH + 2 H+ + L-Lactate  (cytosol)
   Genes: AL524_RS02220 or AL524_RS04090 or AL524_RS14795
   KEGG R01446

2. (S)-Lactate:ferricytochrome-c 2-oxidoreductase, EC 1.1.2.3
   2 Cytochrome c3+ + L-Lactate <=> Pyruvate + 2 H+ + 2 Cytochrome c2+  (cytosol)
   Genes: AL524_RS02290
   KEGG R00196

3. (R)-Lactate:ferricytochrome-c 2-oxidoreductase, EC 1.1.2.4
   2 Cytochrome c3+ + D-Lactate <=> Pyruvate + 2 H+ + 2 Cytochrome c2+  (cytosol)
   Genes: AL524_RS11530 and AL524_RS14745
   KEGG R00197

4. ATP:pyruvate,water phosphotransferase, EC 2.7.9.2
   H2O + ATP + Pyruvate => Phosphate + AMP + Phosphoenolpyruvate + 3 H+  (cytosol)
   Genes: AL524_RS16335
   KEGG R00199

5. phosphate:oxaloacetate carboxy-lyase (adding phosphate;phosphoenolpyruvate-forming), EC 4.1.1.31
   Phosphate + Oxaloacetate + H+ <=> H2O + CO2 + Phosphoenolpyruvate  (cytosol)
   Genes: AL524_RS04575
   KEGG R00345

6. (R)-Lactate:NAD+ oxidoreductase, EC 1.1.1.28
   NAD + D-Lactate <=> NADH + Pyruvate + H+  (cytosol)
   Genes: AL524_RS11530 and AL524_RS14745
   KEGG R00704

7. Acetyl-CoA:formate C-acetyltransferase, EC 2.3.1.54
   Acetyl-CoA + Formate <=> CoA + Pyruvate  (cytosol)
   Genes: (AL524_RS18645 and AL524_RS18250 and AL524_RS23765 and AL524_RS09000 and AL524_RS04550) or (AL524_RS04555 and AL524_RS18640 and AL524_RS18255)
   KEGG R00212

8. Acetyl phosphate phosphohydrolase, EC 3.6.1.7
   H2O + Acetylphosphate => Phosphate + Acetate + H+  (cytosol)
   Genes: AL524_RS17960
   KEGG R00317

9. (R)-S-Lactoylglutathione hydrolase, EC 3.1.2.6
   H2O + (R)-S-Lactoylglutathione => GSH + H+ + D-Lactate  (cytosol)
   Genes: AL524_RS21605
   KEGG R01736

10. (R)-S-Lactoylglutathione methylglyoxal-lyase (isomerizing), EC 4.4.1.5
   (R)-S-Lactoylglutathione <=> GSH + 2-Oxopropanal  (cytosol)
   Genes: AL524_RS16000
   KEGG R02530

11. acetyl-CoA:glyoxylate C-acetyltransferase (thioester-hydrolysing, carboxymethyl-forming), EC 2.3.3.9, 4.1.3.2
   H2O + Acetyl-CoA + Glyoxalate => CoA + H+ + L-Malate  (cytosol)
   Genes: AL524_RS04920
   KEGG R00472

12. (S)-Malate:(acceptor) oxidoreductase, EC 1.1.5.4
   FAD + H+ + L-Malate <=> Oxaloacetate + FADH2  (cytosol)
   Genes: AL524_RS11145
   KEGG R01257

13. (S)-malate:NAD+ oxidoreductase (decarboxylating), EC 1.1.1.38, 1.1.1.39
   NAD + L-Malate => NADH + CO2 + Pyruvate  (cytosol)
   Genes: AL524_RS15275
   KEGG R00214

14. (S)-Malate:NADP+ oxidoreductase(oxaloacetate-decarboxylating), EC 1.1.1.40
   NADP + L-Malate => NADPH + CO2 + Pyruvate  (cytosol)
   Genes: AL524_RS09895
   KEGG R00216

Genes: AL524_RS11145, AL524_RS11530, AL524_RS14745, AL524_RS16335, AL524_RS04575, AL524_RS02290, AL524_RS02220, AL524_RS04090, AL524_RS14795, AL524_RS15275, AL524_RS17960, AL524_RS09895, AL524_RS21605, AL524_RS18645, AL524_RS18250, AL524_RS23765, AL524_RS09000, AL524_RS04550, AL524_RS04555, AL524_RS18640, AL524_RS18255, AL524_RS04920, AL524_RS16000